Pathway: Biosynthesis of secondary metabolites - Chlamydia psittaci MN
KEGG pathway cpsi01110
Organism: Chlamydia psittaci MN (Prokaryotes > Bacteria > Chlamydiota > Chlamydia)
Projected from a reference pathway through KEGG orthologs, so not all of it need apply to this organism.
Class: Pathway map

Heme biosynthesis, plants and bacteria, glutamate => heme (module M00121, complete in this genome)
1. L-Glutamate <=> L-Glutamyl-tRNA(Glu). tRNA(Glu) + L-Glutamate + ATP <=> L-Glutamyl-tRNA(Glu) + Diphosphate + AMP (R05578, EC 6.1.1.17). Catalysed by glutamyl-tRNA synthetase: gltX (B599_0207).
2. L-Glutamyl-tRNA(Glu) <=> (S)-4-Amino-5-oxopentanoate. L-Glutamyl-tRNA(Glu) + NADPH + H+ <=> (S)-4-Amino-5-oxopentanoate + tRNA(Glu) + NADP+ (R04109, EC 1.2.1.70). Catalysed by glutamyl-tRNA reductase: B599_0035.
3. (S)-4-Amino-5-oxopentanoate <=> 5-Aminolevulinate. 5-Aminolevulinate <=> (S)-4-Amino-5-oxopentanoate (R02272, EC 5.4.3.8). Catalysed by glutamate-1-semialdehyde 2,1-aminomutase: B599_0679.
4. 5-Aminolevulinate <=> Porphobilinogen. 2 5-Aminolevulinate <=> Porphobilinogen + 2 H2O (R00036, EC 4.2.1.24). Catalysed by porphobilinogen synthase: hemB (B599_0001).
5. Porphobilinogen <=> Hydroxymethylbilane. 4 Porphobilinogen + H2O <=> Hydroxymethylbilane + 4 Ammonia (R00084, EC 2.5.1.61). Catalysed by hydroxymethylbilane synthase: B599_0368.
6. Hydroxymethylbilane <=> Uroporphyrinogen III. Hydroxymethylbilane <=> Uroporphyrinogen III + H2O (R03165, EC 4.2.1.75). Catalysed by uroporphyrinogen-III synthase: B599_0251.
7. Uroporphyrinogen III <=> Coproporphyrinogen III. Uroporphyrinogen III <=> Coproporphyrinogen III + 4 CO2 (R03197, EC 4.1.1.37). Catalysed by uroporphyrinogen decarboxylase: B599_0933.
8. Coproporphyrinogen III <=> Protoporphyrinogen IX. Coproporphyrinogen III + 2 S-Adenosyl-L-methionine <=> Protoporphyrinogen IX + 2 CO2 + 2 L-Methionine + 2 5'-Deoxyadenosine (R06895, EC 1.3.98.3). Catalysed by oxygen-independent coproporphyrinogen III oxidase: hemN (B599_0934).
9. Protoporphyrinogen IX <=> Protoporphyrin. Protoporphyrinogen IX + 3 Oxygen <=> Protoporphyrin + 3 Hydrogen peroxide (R03222, EC 1.3.3.4). Catalysed by protoporphyrinogen/coproporphyrinogen III oxidase: hemG (B599_0935).
10. Protoporphyrin <=> Heme. Protoporphyrin + Fe2+ <=> Heme + 2 H+ (R00310, EC 4.98.1.1). Catalysed by protoporphyrin/coproporphyrin ferrochelatase: hemH (B599_0155).

Shikimate pathway, phosphoenolpyruvate + erythrose-4P => chorismate (module M00022, complete in this genome)
1. Phosphoenolpyruvate + D-Erythrose 4-phosphate <=> 2-Dehydro-3-deoxy-D-arabino-heptonate 7-phosphate. Phosphoenolpyruvate + D-Erythrose 4-phosphate + H2O <=> 2-Dehydro-3-deoxy-D-arabino-heptonate 7-phosphate + Orthophosphate (R01826, EC 2.5.1.54). Catalysed by 3-deoxy-7-phosphoheptulonate synthase: aroG (B599_0288).
2. 2-Dehydro-3-deoxy-D-arabino-heptonate 7-phosphate <=> 3-Dehydroquinate. 2-Dehydro-3-deoxy-D-arabino-heptonate 7-phosphate <=> 3-Dehydroquinate + Orthophosphate (R03083, EC 4.2.3.4). Catalysed by 3-dehydroquinate synthase: aroB (B599_0778).
3. 3-Dehydroquinate <=> 3-Dehydroshikimate. 3-Dehydroquinate <=> 3-Dehydroshikimate + H2O (R03084, EC 4.2.1.10). Catalysed by 3-dehydroquinate dehydratase / shikimate dehydrogenase: aroE (B599_0779).
4. 3-Dehydroshikimate <=> Shikimate. Shikimate + NADP+ <=> 3-Dehydroshikimate + NADPH + H+ (R02413, EC 1.1.1.25). Catalysed by 3-dehydroquinate dehydratase / shikimate dehydrogenase: aroE.
5. Shikimate <=> Shikimate 3-phosphate. ATP + Shikimate <=> ADP + Shikimate 3-phosphate (R02412, EC 2.7.1.71). Catalysed by shikimate kinase: B599_0776.
6. Shikimate 3-phosphate <=> 5-O-(1-Carboxyvinyl)-3-phosphoshikimate. Phosphoenolpyruvate + Shikimate 3-phosphate <=> Orthophosphate + 5-O-(1-Carboxyvinyl)-3-phosphoshikimate (R03460, EC 2.5.1.19). Catalysed by 3-phosphoshikimate 1-carboxyvinyltransferase: aroA (B599_0775).
7. 5-O-(1-Carboxyvinyl)-3-phosphoshikimate <=> Chorismate. 5-O-(1-Carboxyvinyl)-3-phosphoshikimate <=> Chorismate + Orthophosphate (R01714, EC 4.2.3.5). Catalysed by chorismate synthase: aroC (B599_0777).

Riboflavin biosynthesis, plants and bacteria, GTP => riboflavin/FMN/FAD (module M00125, partly present)
1. GTP <=> 2,5-Diamino-6-(5-phospho-D-ribosylamino)pyrimidin-4(3H)-one. GTP + 4 H2O <=> Formate + 2,5-Diamino-6-(5-phospho-D-ribosylamino)pyrimidin-4(3H)-one + 2 Orthophosphate (R00425, EC 3.5.4.25). Catalysed by 3,4-dihydroxy 2-butanone 4-phosphate synthase / GTP cyclohydrolase II: ribB (B599_0959).
2. 2,5-Diamino-6-(5-phospho-D-ribosylamino)pyrimidin-4(3H)-one <=> 5-Amino-6-(5'-phosphoribosylamino)uracil. 2,5-Diamino-6-(5-phospho-D-ribosylamino)pyrimidin-4(3H)-one + H2O <=> 5-Amino-6-(5'-phosphoribosylamino)uracil + Ammonia (R03459, EC 3.5.4.26). Catalysed by diaminohydroxyphosphoribosylaminopyrimidine deaminase / 5-amino-6-(5-phosphoribosylamino)uracil reductase: ribD (B599_0960).
3. 5-Amino-6-(5'-phosphoribosylamino)uracil <=> 5-Amino-6-(5'-phospho-D-ribitylamino)uracil. 5-Amino-6-(5'-phospho-D-ribitylamino)uracil + NADP+ <=> 5-Amino-6-(5'-phosphoribosylamino)uracil + NADPH + H+ (R03458, EC 1.1.1.193). Catalysed by diaminohydroxyphosphoribosylaminopyrimidine deaminase / 5-amino-6-(5-phosphoribosylamino)uracil reductase: ribD.
4. 5-Amino-6-(5'-phospho-D-ribitylamino)uracil <=> 5-Amino-6-(1-D-ribitylamino)uracil. Reaction R07280. No gene is listed for this step.
5. New starting compound: D-Ribulose 5-phosphate <=> L-3,4-Dihydroxybutan-2-one 4-phosphate. D-Ribulose 5-phosphate <=> L-3,4-Dihydroxybutan-2-one 4-phosphate + Formate (R07281, EC 4.1.99.12). Catalysed by 3,4-dihydroxy 2-butanone 4-phosphate synthase / GTP cyclohydrolase II: ribB.
6. 5-Amino-6-(1-D-ribitylamino)uracil + L-3,4-Dihydroxybutan-2-one 4-phosphate <=> 6,7-Dimethyl-8-(D-ribityl)lumazine. 5-Amino-6-(1-D-ribitylamino)uracil + L-3,4-Dihydroxybutan-2-one 4-phosphate <=> 6,7-Dimethyl-8-(D-ribityl)lumazine + 2 H2O + Orthophosphate (R04457, EC 2.5.1.78). Catalysed by 6,7-dimethyl-8-ribityllumazine synthase: ribH (B599_0958).
7. 6,7-Dimethyl-8-(D-ribityl)lumazine <=> Riboflavin. 2 6,7-Dimethyl-8-(D-ribityl)lumazine <=> Riboflavin + 5-Amino-6-(1-D-ribitylamino)uracil (R00066, EC 2.5.1.9). Catalysed by riboflavin synthase: ribE (B599_0241).
8. Riboflavin <=> FMN. ATP + Riboflavin <=> ADP + FMN (R00549, EC 2.7.1.26). Catalysed by riboflavin kinase / FMN adenylyltransferase: ribF (B599_0501).
9. FMN <=> FAD. ATP + FMN <=> Diphosphate + FAD (R00161, EC 2.7.7.2). Catalysed by riboflavin kinase / FMN adenylyltransferase: ribF.

C5 isoprenoid biosynthesis, non-mevalonate pathway (module M00096, partly present)
1. D-Glyceraldehyde 3-phosphate + Pyruvate <=> 1-Deoxy-D-xylulose 5-phosphate. Pyruvate + D-Glyceraldehyde 3-phosphate <=> 1-Deoxy-D-xylulose 5-phosphate + CO2 (R05636, EC 2.2.1.7). Catalysed by 1-deoxy-D-xylulose-5-phosphate synthase: dxs (B599_0335).
2. 1-Deoxy-D-xylulose 5-phosphate <=> 2-C-Methyl-D-erythritol 4-phosphate. 2-C-Methyl-D-erythritol 4-phosphate + NADP+ <=> 1-Deoxy-D-xylulose 5-phosphate + NADPH + H+ (R05688, EC 1.1.1.267). Catalysed by 1-deoxy-D-xylulose-5-phosphate reductoisomerase: dxr (B599_0480).
3. 2-C-Methyl-D-erythritol 4-phosphate <=> 4-(Cytidine 5'-diphospho)-2-C-methyl-D-erythritol. 2-C-Methyl-D-erythritol 4-phosphate + CTP <=> 4-(Cytidine 5'-diphospho)-2-C-methyl-D-erythritol + Diphosphate (R05633, EC 2.7.7.60). Catalysed by 2-C-methyl-D-erythritol 4-phosphate cytidylyltransferase: ispD (B599_0186).
4. 4-(Cytidine 5'-diphospho)-2-C-methyl-D-erythritol <=> 2-Phospho-4-(cytidine 5'-diphospho)-2-C-methyl-D-erythritol. 4-(Cytidine 5'-diphospho)-2-C-methyl-D-erythritol + ATP <=> 2-Phospho-4-(cytidine 5'-diphospho)-2-C-methyl-D-erythritol + ADP (R05634, EC 2.7.1.148). Catalysed by 4-diphosphocytidyl-2-C-methyl-D-erythritol kinase: ispE (B599_0870).
5. 2-Phospho-4-(cytidine 5'-diphospho)-2-C-methyl-D-erythritol <=> 2-C-Methyl-D-erythritol 2,4-cyclodiphosphate. 2-Phospho-4-(cytidine 5'-diphospho)-2-C-methyl-D-erythritol <=> 2-C-Methyl-D-erythritol 2,4-cyclodiphosphate + CMP (R05637, EC 4.6.1.12). Catalysed by 2-C-methyl-D-erythritol 2,4-cyclodiphosphate synthase: ispF (B599_0222).
6. 2-C-Methyl-D-erythritol 2,4-cyclodiphosphate <=> 1-Hydroxy-2-methyl-2-butenyl 4-diphosphate. 2-C-Methyl-D-erythritol 2,4-cyclodiphosphate + 2 Reduced ferredoxin <=> 1-Hydroxy-2-methyl-2-butenyl 4-diphosphate + H2O + 2 Oxidized ferredoxin (R08689, EC 1.17.7.1). Catalysed by (E)-4-hydroxy-3-methylbut-2-enyl-diphosphate synthase: ispG (B599_0458). Alternatively: 1-Hydroxy-2-methyl-2-butenyl 4-diphosphate + H2O + Oxidized flavodoxin <=> 2-C-Methyl-D-erythritol 2,4-cyclodiphosphate + Reduced flavodoxin (R10859, EC 1.17.7.3). Catalysed by (E)-4-hydroxy-3-methylbut-2-enyl-diphosphate synthase: ispG.
7. 1-Hydroxy-2-methyl-2-butenyl 4-diphosphate <=> Isopentenyl diphosphate. 1-Hydroxy-2-methyl-2-butenyl 4-diphosphate + 2 Reduced ferredoxin + 2 H+ <=> Isopentenyl diphosphate + 2 Oxidized ferredoxin + H2O (R05884, EC 1.17.7.4). Catalysed by 4-hydroxy-3-methylbut-2-en-1-yl diphosphate reductase: ispH (B599_0797).
8. Isopentenyl diphosphate <=> Dimethylallyl diphosphate. Reaction R01123. No gene is listed for this step.

Lysine biosynthesis, DAP aminotransferase pathway, aspartate => lysine (module M00527, partly present)
1. L-Aspartate <=> 4-Phospho-L-aspartate. ATP + L-Aspartate <=> ADP + 4-Phospho-L-aspartate (R00480, EC 2.7.2.4). Catalysed by aspartate kinase: B599_0763.
2. 4-Phospho-L-aspartate <=> L-Aspartate 4-semialdehyde. L-Aspartate 4-semialdehyde + Orthophosphate + NADP+ <=> 4-Phospho-L-aspartate + NADPH + H+ (R02291, EC 1.2.1.11). Catalysed by aspartate-semialdehyde dehydrogenase: asd (B599_0764).
3. L-Aspartate 4-semialdehyde <=> (2S,4S)-4-Hydroxy-2,3,4,5-tetrahydrodipicolinate. L-Aspartate 4-semialdehyde + Pyruvate <=> (2S,4S)-4-Hydroxy-2,3,4,5-tetrahydrodipicolinate + H2O (R10147, EC 4.3.3.7). Catalysed by 4-hydroxy-tetrahydrodipicolinate synthase: dapA (B599_0762).
4. (2S,4S)-4-Hydroxy-2,3,4,5-tetrahydrodipicolinate <=> 2,3,4,5-Tetrahydrodipicolinate. 2,3,4,5-Tetrahydrodipicolinate + NAD+ + H2O <=> (2S,4S)-4-Hydroxy-2,3,4,5-tetrahydrodipicolinate + NADH + H+ (R04198, EC 1.17.1.8). Catalysed by 4-hydroxy-tetrahydrodipicolinate reductase: B599_0765. Alternatively: 2,3,4,5-Tetrahydrodipicolinate + NADP+ + H2O <=> (2S,4S)-4-Hydroxy-2,3,4,5-tetrahydrodipicolinate + NADPH + H+ (R04199, EC 1.17.1.8). Catalysed by 4-hydroxy-tetrahydrodipicolinate reductase: B599_0765.
5. 2,3,4,5-Tetrahydrodipicolinate <=> LL-2,6-Diaminoheptanedioate. LL-2,6-Diaminoheptanedioate + 2-Oxoglutarate <=> 2,3,4,5-Tetrahydrodipicolinate + L-Glutamate + H2O (R07613, EC 2.6.1.83). Catalysed by LL-diaminopimelate aminotransferase: dapL (B599_0277).
6. LL-2,6-Diaminoheptanedioate <=> meso-2,6-Diaminoheptanedioate (R02735, EC 5.1.1.7). Catalysed by diaminopimelate epimerase: dapF (B599_0254).
7. meso-2,6-Diaminoheptanedioate <=> L-Lysine. Reaction R00451. No gene is listed for this step.

Trehalose biosynthesis, D-glucose-1P => trehalose (module M00565, partly present)
1. D-Glucose 1-phosphate <=> ADP-glucose. ATP + D-Glucose 1-phosphate <=> Diphosphate + ADP-glucose (R00948, EC 2.7.7.27). Catalysed by glucose-1-phosphate adenylyltransferase: glgC (B599_0151).
2. ADP-glucose <=> Amylose. ADP-glucose + Amylose <=> ADP + Amylose (R02421, EC 2.4.1.21). Catalysed by starch synthase: glgA (B599_0877).
3. Amylose <=> Starch (R02110, EC 2.4.1.18). Catalysed by 1,4-alpha-glucan branching enzyme: glgB (B599_0296).
4. Starch <=> Maltodextrin. Starch + n H2O <=> (n+1) Maltodextrin (R11261, EC 3.2.1.68). Catalysed by isoamylase: glgX (B599_0442).
5. Maltodextrin <=> 1-alpha-D-[(1->4)-alpha-D-Glucosyl](n-1)-alpha-D-glucopyranoside. Reaction R01824. No gene is listed for this step.
6. 1-alpha-D-[(1->4)-alpha-D-Glucosyl](n-1)-alpha-D-glucopyranoside <=> alpha,alpha-Trehalose. Reaction R11256. No gene is listed for this step.

C10-C20 isoprenoid biosynthesis, bacteria (module M00364, partly present)
1. Dimethylallyl diphosphate + Isopentenyl diphosphate <=> Geranyl diphosphate. Dimethylallyl diphosphate + Isopentenyl diphosphate <=> Diphosphate + Geranyl diphosphate (R01658, EC 2.5.1.1). Catalysed by geranylgeranyl diphosphate synthase, type II: B599_1078.
2. Geranyl diphosphate + Isopentenyl diphosphate <=> trans,trans-Farnesyl diphosphate. Geranyl diphosphate + Isopentenyl diphosphate <=> Diphosphate + trans,trans-Farnesyl diphosphate (R02003, EC 2.5.1.10). Catalysed by geranylgeranyl diphosphate synthase, type II: B599_1078.
3. trans,trans-Farnesyl diphosphate + Isopentenyl diphosphate <=> Geranylgeranyl diphosphate. trans,trans-Farnesyl diphosphate + Isopentenyl diphosphate <=> Diphosphate + Geranylgeranyl diphosphate (R02061, EC 2.5.1.29). Catalysed by geranylgeranyl diphosphate synthase, type II: B599_1078.

Further reactions
- trans-Anhydromevalonate 5-phosphate <=> Isopentenyl phosphate. trans-Anhydromevalonate 5-phosphate <=> Isopentenyl phosphate + CO2 (R12895, EC 4.1.1.126). Catalysed by flavin prenyltransferase: B599_0558.
- Glycine <=> L-Serine. 5,10-Methylenetetrahydrofolate + Glycine + H2O <=> Tetrahydrofolate + L-Serine (R00945, EC 2.1.2.1). Catalysed by glycine hydroxymethyltransferase: glyA (B599_0252).
- Glycine <=> Ammonia. Glycine + Tetrahydrofolate + NAD+ <=> 5,10-Methylenetetrahydrofolate + Ammonia + CO2 + NADH + H+ (R01221, EC 1.4.1.27). Catalysed by dihydrolipoyl dehydrogenase: lpdA (B599_0999); glycine cleavage system H protein: gcvH (B599_0389).
- Demethylmenaquinol <=> Menaquinol. Demethylmenaquinol + S-Adenosyl-L-methionine <=> Menaquinol + S-Adenosyl-L-homocysteine (R09736, EC 2.1.1.163). Catalysed by demethylmenaquinone methyltransferase / 2-methoxy-6-polyprenyl-1,4-benzoquinol methylase: B599_0256.
- 4-Hydroxybenzoate + all-trans-Polyprenyl diphosphate <=> 4-Hydroxy-3-polyprenylbenzoate. all-trans-Polyprenyl diphosphate + 4-Hydroxybenzoate <=> 4-Hydroxy-3-polyprenylbenzoate + Diphosphate (R05000, EC 2.5.1.39). Catalysed by 4-hydroxybenzoate polyprenyltransferase: B599_0557.
- 4-Hydroxy-3-polyprenylbenzoate <=> 2-Polyprenylphenol. 2-Polyprenylphenol + CO2 <=> 4-Hydroxy-3-polyprenylbenzoate (R04985, EC 4.1.1.98). Catalysed by flavin prenyltransferase: B599_0558.
- 2-Methoxy-6-all-trans-polyprenyl-1,4-benzoquinol <=> 5-Methoxy-2-methyl-3-(all-trans-polyprenyl)benzene-1,4-diol. S-Adenosyl-L-methionine + 2-Methoxy-6-all-trans-polyprenyl-1,4-benzoquinol <=> S-Adenosyl-L-homocysteine + 5-Methoxy-2-methyl-3-(all-trans-polyprenyl)benzene-1,4-diol (R09737, EC 2.1.1.201). Catalysed by demethylmenaquinone methyltransferase / 2-methoxy-6-polyprenyl-1,4-benzoquinol methylase: B599_0256.
- D-Mannose 6-phosphate <=> D-Mannose 1-phosphate (R01818, EC 5.4.2.8). Catalysed by phosphomannomutase: B599_0372.
- Anthraniloyl-CoA <=> 2-Methylquinolin-4-ol. Anthraniloyl-CoA + 2 Malonyl-CoA <=> 2-Methylquinolin-4-ol + 3 CO2 + 3 CoA (R12049, EC 2.3.1.-). Catalysed by acyl carrier protein: acpP (B599_0527).
- (S)-Malate <=> Oxaloacetate. (S)-Malate + NAD+ <=> Oxaloacetate + NADH + H+ (R00342, EC 1.1.1.37). Catalysed by malate dehydrogenase: mdh (B599_0786).
- Phenylpyruvate <=> L-Phenylalanine. L-Phenylalanine + 2-Oxoglutarate <=> Phenylpyruvate + L-Glutamate (R00694, EC 2.6.1.1). Catalysed by aspartate aminotransferase: B599_0006.
- trans,trans-Farnesyl diphosphate <=> di-trans,poly-cis-Undecaprenyl diphosphate. trans,trans-Farnesyl diphosphate + 8 Isopentenyl diphosphate <=> di-trans,poly-cis-Undecaprenyl diphosphate + 8 Diphosphate (R06447, EC 2.5.1.31). Catalysed by undecaprenyl diphosphate synthase: uppS (B599_0199).
- Acyl-carrier protein + Malonyl-CoA <=> Malonyl-[acyl-carrier protein]. Malonyl-CoA + Acyl-carrier protein <=> CoA + Malonyl-[acyl-carrier protein] (R01626, EC 2.3.1.39). Catalysed by [acyl-carrier-protein] S-malonyltransferase: fabD (B599_0525).
- Acetyl-CoA <=> Malonyl-CoA. ATP + Acetyl-CoA + HCO3- <=> ADP + Orthophosphate + Malonyl-CoA (R00742, EC 6.4.1.2). Catalysed by acetyl-CoA carboxylase, biotin carboxylase subunit: accC (B599_0599); acetyl-CoA carboxylase carboxyl transferase subunit alpha: accA (B599_0413); acetyl-CoA carboxylase carboxyl transferase subunit beta: accD (B599_0374); acetyl-CoA carboxylase biotin carboxyl carrier protein: accB (B599_0598).
- Malonyl-CoA <=> Dodecanoyl-[acyl-carrier protein]. Malonyl-CoA + Acetyl-CoA <=> Dodecanoyl-[acyl-carrier protein] (R11671). Catalysed by 3-oxoacyl-[acyl-carrier protein] reductase: fabG (B599_0526), B599_0769; enoyl-[acyl-carrier protein] reductase I: B599_0421; [acyl-carrier-protein] S-malonyltransferase: fabD.
- L-Aspartate <=> Oxaloacetate. L-Aspartate + 2-Oxoglutarate <=> Oxaloacetate + L-Glutamate (R00355, EC 2.6.1.1). Catalysed by aspartate aminotransferase: B599_0006.
- Pyruvate <=> Phosphoenolpyruvate. ATP + Pyruvate <=> ADP + Phosphoenolpyruvate (R00200, EC 2.7.1.40). Catalysed by pyruvate kinase: pyk (B599_0725).
- Pyruvate <=> Acetyl-CoA. Pyruvate + CoA + NAD+ <=> Acetyl-CoA + CO2 + NADH + H+ (R00209, EC 1.2.1.104). Catalysed by pyruvate dehydrogenase E1 component subunit alpha: pdhA (B599_0517); pyruvate dehydrogenase E1 component subunit beta: pdhB (B599_0516); dihydrolipoyl dehydrogenase: lpdA; pyruvate dehydrogenase E2 component (dihydrolipoyllysine-residue acetyltransferase): B599_0515.
- Oxaloacetate <=> Phosphoenolpyruvate. GTP + Oxaloacetate <=> GDP + Phosphoenolpyruvate + CO2 (R00431, EC 4.1.1.32). Catalysed by phosphoenolpyruvate carboxykinase (GTP): B599_0981.
- Oxaloacetate <=> Phosphoenolpyruvate. ITP + Oxaloacetate <=> IDP + Phosphoenolpyruvate + CO2 (R00726, EC 4.1.1.32). Catalysed by phosphoenolpyruvate carboxykinase (GTP): B599_0981.
- 4-Coumarate <=> 4-Hydroxystyrene. 4-Coumarate <=> 4-Hydroxystyrene + CO2 (R02952, EC 4.1.1.102). Catalysed by flavin prenyltransferase: B599_0558.
- L-Tyrosine <=> 3-(4-Hydroxyphenyl)pyruvate. L-Tyrosine + 2-Oxoglutarate <=> 3-(4-Hydroxyphenyl)pyruvate + L-Glutamate (R00734, EC 2.6.1.1). Catalysed by aspartate aminotransferase: B599_0006.
- Dimethylallyl diphosphate <=> tRNA containing 6-isopentenyladenosine. Dimethylallyl diphosphate + tRNA adenine <=> Diphosphate + tRNA containing 6-isopentenyladenosine (R01122, EC 2.5.1.75). Catalysed by tRNA dimethylallyltransferase: miaA (B599_0910).
- Dimethylallyl diphosphate <=> 1-Hydroxy-2-methyl-2-butenyl 4-diphosphate. Dimethylallyl diphosphate + 2 Oxidized ferredoxin + H2O <=> 1-Hydroxy-2-methyl-2-butenyl 4-diphosphate + 2 Reduced ferredoxin + 2 H+ (R08210, EC 1.17.7.4). Catalysed by 4-hydroxy-3-methylbut-2-en-1-yl diphosphate reductase: ispH.
- 3-[(1-Carboxyvinyl)oxy]benzoate <=> 6-Amino-6-deoxyfutalosine. S-Adenosyl-L-methionine + 3-[(1-Carboxyvinyl)oxy]benzoate + H2O <=> 6-Amino-6-deoxyfutalosine + L-Methionine + HCO3- (R10667, EC 2.5.1.120). Catalysed by aminodeoxyfutalosine synthase: B599_0258.
- Dehypoxanthine futalosine <=> Cyclic dehypoxanthine futalosine. Dehypoxanthine futalosine + S-Adenosyl-L-methionine <=> Cyclic dehypoxanthine futalosine + 5'-Deoxyadenosine + L-Methionine (R08588, EC 1.21.98.1). Catalysed by cyclic dehypoxanthinyl futalosine synthase: B599_0909.
- L-Valine <=> 3-Methyl-2-oxobutanoic acid. L-Valine + H2O + NAD+ <=> 3-Methyl-2-oxobutanoic acid + Ammonia + NADH + H+ (R01434, EC 1.4.1.9). Catalysed by leucine dehydrogenase: ldh (B599_0901).
- L-Isoleucine <=> (S)-3-Methyl-2-oxopentanoic acid. L-Isoleucine + NAD+ + H2O <=> (S)-3-Methyl-2-oxopentanoic acid + Ammonia + NADH + H+ (R02196, EC 1.4.1.9). Catalysed by leucine dehydrogenase: ldh.
- 2-Oxoglutarate <=> Succinyl-CoA. 2-Oxoglutarate + CoA + NAD+ <=> Succinyl-CoA + CO2 + NADH + H+ (R08549, EC 1.2.1.105). Catalysed by 2-oxoglutarate dehydrogenase E1 component: sucA (B599_0455); dihydrolipoyl dehydrogenase: lpdA; 2-oxoglutarate dehydrogenase E2 component (dihydrolipoamide succinyltransferase): B599_0246, sucB (B599_0456).
- Uroporphyrinogen I <=> Coproporphyrinogen I. Uroporphyrinogen I <=> Coproporphyrinogen I + 4 CO2 (R04972, EC 4.1.1.37). Catalysed by uroporphyrinogen decarboxylase: B599_0933.
- Coproporphyrinogen III <=> Coproporphyrin III. Coproporphyrinogen III + 3 Oxygen <=> Coproporphyrin III + 3 Hydrogen peroxide (R04178, EC 1.3.3.15). Catalysed by protoporphyrinogen/coproporphyrinogen III oxidase: hemG.
- 3-Phospho-D-glycerate <=> 3-Phospho-D-glyceroyl phosphate. ATP + 3-Phospho-D-glycerate <=> ADP + 3-Phospho-D-glyceroyl phosphate (R01512, EC 2.7.2.3). Catalysed by phosphoglycerate kinase: pgk (B599_0075).
- 2-Phospho-D-glycerate <=> Phosphoenolpyruvate. 2-Phospho-D-glycerate <=> Phosphoenolpyruvate + H2O (R00658, EC 4.2.1.11). Catalysed by enolase 1/2/3: eno (B599_1030).
- 2-Phospho-D-glycerate <=> 3-Phospho-D-glycerate (R01518, EC 5.4.2.11). Catalysed by 2,3-bisphosphoglycerate-dependent phosphoglycerate mutase: gpm1 (B599_0968).
- CDP-diacylglycerol <=> Phosphatidylserine. CDP-diacylglycerol + L-Serine <=> CMP + Phosphatidylserine (R01800, EC 2.7.8.8). Catalysed by CDP-diacylglycerol---serine O-phosphatidyltransferase: B599_0833.
- Phosphatidylserine <=> Phosphatidylethanolamine. Phosphatidylserine <=> Phosphatidylethanolamine + CO2 (R02055, EC 4.1.1.65). Catalysed by phosphatidylserine decarboxylase: psd (B599_0993).
- Phosphatidate <=> CDP-diacylglycerol. CTP + Phosphatidate <=> Diphosphate + CDP-diacylglycerol (R01799, EC 2.7.7.41). Catalysed by phosphatidate cytidylyltransferase: B599_0198.
- Phosphatidate <=> 1-Acyl-sn-glycerol 3-phosphate. Phosphatidate + CoA <=> 1-Acyl-sn-glycerol 3-phosphate + Acyl-CoA (R02241, EC 2.3.1.51). Catalysed by 1-acyl-sn-glycerol-3-phosphate acyltransferase: B599_0196, B599_0899.
- ADP <=> ATP. ATP + NDP <=> ADP + Nucleoside triphosphate (R00331, EC 2.7.4.6). Catalysed by nucleoside-diphosphate kinase: ndk (B599_0137).
- sn-Glycerol 3-phosphate <=> Glycerone phosphate. sn-Glycerol 3-phosphate + NAD+ <=> Glycerone phosphate + NADH + H+ (R00842, EC 1.1.1.94). Catalysed by glycerol-3-phosphate dehydrogenase (NAD(P)+): B599_0976.
- sn-Glycerol 3-phosphate <=> Glycerone phosphate. sn-Glycerol 3-phosphate + NADP+ <=> Glycerone phosphate + NADPH + H+ (R00844, EC 1.1.1.94). Catalysed by glycerol-3-phosphate dehydrogenase (NAD(P)+): B599_0976.
- D-Ribulose 5-phosphate <=> D-Xylulose 5-phosphate (R01529, EC 5.1.3.1). Catalysed by ribulose-phosphate 3-epimerase: rpe (B599_0596).
- 2-Polyprenyl-6-methoxy-1,4-benzoquinone <=> 2-Polyprenyl-3-methyl-6-methoxy-1,4-benzoquinone. 2-Polyprenyl-6-methoxy-1,4-benzoquinone + S-Adenosyl-L-methionine <=> 2-Polyprenyl-3-methyl-6-methoxy-1,4-benzoquinone + S-Adenosyl-L-homocysteine (R08774). Catalysed by demethylmenaquinone methyltransferase / 2-methoxy-6-polyprenyl-1,4-benzoquinol methylase: B599_0256.
- D-Fructose 6-phosphate <=> D-Fructose 1,6-bisphosphate. ATP + D-Fructose 6-phosphate <=> ADP + D-Fructose 1,6-bisphosphate (R00756, EC 2.7.1.11). Catalysed by 6-phosphofructokinase 1: B599_0653.
- D-Fructose 1,6-bisphosphate <=> Glycerone phosphate + D-Glyceraldehyde 3-phosphate (R01068, EC 4.1.2.13). Catalysed by fructose-bisphosphate aldolase, class I: B599_0539.
- D-Glyceraldehyde 3-phosphate <=> Glycerone phosphate (R01015, EC 5.3.1.1). Catalysed by triosephosphate isomerase (TIM): tpiA (B599_0339).
- D-Glyceraldehyde 3-phosphate <=> 3-Phospho-D-glyceroyl phosphate. D-Glyceraldehyde 3-phosphate + Orthophosphate + NAD+ <=> 3-Phospho-D-glyceroyl phosphate + NADH + H+ (R01061, EC 1.2.1.12). Catalysed by glyceraldehyde 3-phosphate dehydrogenase (phosphorylating): gap (B599_0131).
- D-Glyceraldehyde 3-phosphate + D-Fructose 6-phosphate <=> D-Erythrose 4-phosphate + D-Xylulose 5-phosphate. D-Fructose 6-phosphate + D-Glyceraldehyde 3-phosphate <=> D-Erythrose 4-phosphate + D-Xylulose 5-phosphate (R01067, EC 2.2.1.1). Catalysed by transketolase: tkt (B599_0930).
- D-Glyceraldehyde 3-phosphate + Sedoheptulose 7-phosphate <=> D-Xylulose 5-phosphate + D-Ribose 5-phosphate. Sedoheptulose 7-phosphate + D-Glyceraldehyde 3-phosphate <=> D-Ribose 5-phosphate + D-Xylulose 5-phosphate (R01641, EC 2.2.1.1). Catalysed by transketolase: tkt.
- D-Ribose 5-phosphate <=> D-Ribulose 5-phosphate (R01056, EC 5.3.1.6). Catalysed by ribose 5-phosphate isomerase A: rpiA (B599_0682).
- D-Glyceraldehyde 3-phosphate + Sedoheptulose 7-phosphate <=> D-Erythrose 4-phosphate + D-Fructose 6-phosphate. Sedoheptulose 7-phosphate + D-Glyceraldehyde 3-phosphate <=> D-Erythrose 4-phosphate + D-Fructose 6-phosphate (R08575, EC 2.2.1.2). Catalysed by transaldolase: tal (B599_0739).
- D-Fructose 6-phosphate <=> D-Fructose 1,6-bisphosphate. Diphosphate + D-Fructose 6-phosphate <=> Orthophosphate + D-Fructose 1,6-bisphosphate (R00764, EC 2.7.1.90). Catalysed by diphosphate-dependent phosphofructokinase: B599_0655.
- 2-Oxoadipate <=> Glutaryl-CoA. 2-Oxoadipate + CoA + NAD+ <=> Glutaryl-CoA + CO2 + NADH + H+ (R01933, EC 1.2.1.-). Catalysed by dihydrolipoyl dehydrogenase: lpdA; 2-oxoglutarate dehydrogenase E2 component (dihydrolipoamide succinyltransferase): B599_0246, sucB.
- L-Arginine <=> Agmatine. L-Arginine <=> Agmatine + CO2 (R00566, EC 4.1.1.19). Catalysed by arginine decarboxylase: aaxB (B599_0782).
- (S)-Malate <=> Fumarate. (S)-Malate <=> Fumarate + H2O (R01082, EC 4.2.1.2). Catalysed by fumarate hydratase, class II: fumC (B599_0801).
- alpha-D-Glucose 6-phosphate <=> beta-D-Glucose 6-phosphate (R02739, EC 5.3.1.9). Catalysed by glucose-6-phosphate isomerase: B599_0788.
- beta-D-Glucose 6-phosphate <=> D-Glucono-1,5-lactone 6-phosphate. beta-D-Glucose 6-phosphate + NADP+ <=> D-Glucono-1,5-lactone 6-phosphate + NADPH + H+ (R02736, EC 1.1.1.363, 1.1.1.49). Catalysed by glucose-6-phosphate 1-dehydrogenase: zwf (B599_0585).
- D-Glucono-1,5-lactone 6-phosphate <=> 6-Phospho-D-gluconate. D-Glucono-1,5-lactone 6-phosphate + H2O <=> 6-Phospho-D-gluconate (R02035, EC 3.1.1.31). Catalysed by 6-phosphogluconolactonase: pgl (B599_0584).
- 6-Phospho-D-gluconate <=> D-Ribulose 5-phosphate. 6-Phospho-D-gluconate + NADP+ <=> D-Ribulose 5-phosphate + CO2 + NADPH + H+ (R01528, EC 1.1.1.44). Catalysed by 6-phosphogluconate dehydrogenase: gnd (B599_0471).
- 6-Phospho-D-gluconate <=> D-Ribulose 5-phosphate. 6-Phospho-D-gluconate + NAD+ <=> D-Ribulose 5-phosphate + CO2 + NADH + H+ (R10221, EC 1.1.1.343). Catalysed by 6-phosphogluconate dehydrogenase: gnd.
- beta-D-Glucose 6-phosphate <=> D-Glucono-1,5-lactone 6-phosphate. beta-D-Glucose 6-phosphate + NAD+ <=> D-Glucono-1,5-lactone 6-phosphate + NADH + H+ (R10907, EC 1.1.1.363). Catalysed by glucose-6-phosphate 1-dehydrogenase: zwf.
- alpha-D-Glucose 6-phosphate <=> beta-D-Fructose 6-phosphate (R02740, EC 5.3.1.9). Catalysed by glucose-6-phosphate isomerase: B599_0788.
- alpha-D-Glucose 6-phosphate <=> D-Fructose 6-phosphate (R13199, EC 5.3.1.9). Catalysed by glucose-6-phosphate isomerase: B599_0788.
- D-Glucose 6-phosphate <=> D-Fructose 6-phosphate (R00771, EC 5.3.1.9). Catalysed by glucose-6-phosphate isomerase: B599_0788.
- Starch <=> D-Glucose 1-phosphate. Starch + Orthophosphate <=> Amylose + D-Glucose 1-phosphate (R02111, EC 2.4.1.1). Catalysed by glycogen phosphorylase: B599_0514; 4-alpha-glucanotransferase: malQ (B599_0495).
- Succinate <=> Succinyl-CoA. ATP + Succinate + CoA <=> ADP + Orthophosphate + Succinyl-CoA (R00405, EC 6.2.1.5). Catalysed by succinyl-CoA synthetase alpha subunit: sucD (B599_0838); succinyl-CoA synthetase beta subunit: sucC (B599_0839).
- Succinate <=> Fumarate. Quinone + Succinate <=> Hydroquinone + Fumarate (R02164, EC 1.3.5.1). Catalysed by succinate dehydrogenase flavoprotein subunit: sdhA (B599_1036); succinate dehydrogenase iron-sulfur subunit: B599_1035; succinate dehydrogenase cytochrome b subunit: B599_1037.
- Fe-coproporphyrin III <=> Coproporphyrin III. Fe-coproporphyrin III + 2 H+ <=> Coproporphyrin III + Fe2+ (R11329, EC 4.99.1.9). Catalysed by protoporphyrin/coproporphyrin ferrochelatase: hemH.
- Aminofructose 6-phosphate <=> Iminoerythrose 4-phosphate. Aminofructose 6-phosphate + D-Ribose 5-phosphate <=> Iminoerythrose 4-phosphate + Sedoheptulose 7-phosphate (R06590, EC 2.2.1.1). Catalysed by transketolase: tkt.
- AMP <=> ADP. ATP + AMP <=> 2 ADP (R00127, EC 2.7.4.3). Catalysed by adenylate kinase: B599_0579.
- IMP <=> Xanthosine 5'-phosphate. IMP + NAD+ + H2O <=> Xanthosine 5'-phosphate + NADH + H+ (R01130, EC 1.1.1.205). Catalysed by IMP dehydrogenase: B599_0617.
- Xanthosine 5'-phosphate <=> Xanthosine. Xanthosine 5'-phosphate + H2O <=> Xanthosine + Orthophosphate (R02719, EC 3.1.3.5). Catalysed by 5'/3'-nucleotidase: surE (B599_0562).
- L-Leucine <=> 4-Methyl-2-oxopentanoate. L-Leucine + H2O + NAD+ <=> 4-Methyl-2-oxopentanoate + Ammonia + NADH + H+ (R01088, EC 1.4.1.9). Catalysed by leucine dehydrogenase: ldh.
- Apo-[acyl-carrier protein] <=> Acyl-carrier protein. CoA + Apo-[acyl-carrier protein] <=> Adenosine 3',5'-bisphosphate + Acyl-carrier protein (R01625, EC 2.7.8.7). Catalysed by holo-[acyl-carrier protein] synthase: acpS (B599_0508).
- 2-Octaprenyl-6-methoxy-1,4-benzoquinone <=> 2-Octaprenyl-3-methyl-6-methoxy-1,4-benzoquinone. 2-Octaprenyl-6-methoxy-1,4-benzoquinone + S-Adenosyl-L-methionine <=> 2-Octaprenyl-3-methyl-6-methoxy-1,4-benzoquinone + S-Adenosyl-L-homocysteine (R04990). Catalysed by demethylmenaquinone methyltransferase / 2-methoxy-6-polyprenyl-1,4-benzoquinol methylase: B599_0256.
- (S)-3-Methyl-2-oxopentanoic acid + Enzyme N6-(lipoyl)lysine <=> [Dihydrolipoyllysine-residue (2-methylpropanoyl)transferase] S-(2-methylbutanoyl)dihydrolipoyllysine + CO2 (R04225, EC 1.2.4.4). Catalysed by 2-oxoisovalerate dehydrogenase E1 component: B599_0356.
- Enzyme N6-(dihydrolipoyl)lysine + NAD+ <=> Enzyme N6-(lipoyl)lysine + NADH + H+ (R07618, EC 1.8.1.4). Catalysed by dihydrolipoyl dehydrogenase: lpdA.

Other genes on the map
- plsX (B599_0862): fatty acid/phospholipid synthesis protein PlsX [K03621; EC 2.3.1.274]

Modules complete in this genome
- Shikimate pathway, phosphoenolpyruvate + erythrose-4P => chorismate (M00022)
- Heme biosynthesis, plants and bacteria, glutamate => heme (M00121)
